E. coli iJR904 (bioasp/meneco-pp): Glutamate metabolism
Organism: an organism or community that the file does not name
3 reactions.
The model file names no subsystems; reactions are grouped by the subsystem or pathway that their identifiers have in BiGG, VMH, KEGG or MetaCyc, so a group may be only a fragment of its pathway.

1. Glutamine synthetase (GLNS), EC 6.3.1.2
   ATP C10H12N5O13P3 + glu-L + Ammonium -> ADP C10H12N5O10P2 + H+ + Phosphate + gln-L  (cytosol)

2. Glutamate Decarboxylase (GLUDC), EC 4.1.1.15
   glu-L + H+ -> CO2 + 4-Aminobutanoate  (cytosol)

3. Glutamate dehydrogenase (NADP) (GLUDy), EC 1.4.1.13, 1.4.1.3, 1.4.1.4
   glu-L + H2O + NADP+ <-> H+ + 2-Oxoglutarate + NADPH + Ammonium  (cytosol)